# Metabolic pathways - Microbulbifer bruguierae (part 6 of 7)
KEGG pathway mbrg01100
Organism: Microbulbifer bruguierae (Prokaryotes > Bacteria > other Gammaproteobacteria > Microbulbifer)
The steps and any description are KEGG's general ones. This genome's genes are matched to them by orthology.

## Further reactions
ATP <=> AMP. ATP + H2O <=> AMP + Diphosphate (R00087, EC 3.6.1.9). Catalysed by nucleoside triphosphate diphosphatase: mazG.
ATP <=> 3',5'-Cyclic AMP. ATP <=> 3',5'-Cyclic AMP + Diphosphate (R00089, EC 4.6.1.1). Catalysed by adenylate cyclase: PVT68_03960, PVT68_05605.
3',5'-Cyclic AMP <=> AMP. 3',5'-Cyclic AMP + H2O <=> AMP (R00191, EC 3.1.4.53). Catalysed by 3',5'-cyclic-AMP phosphodiesterase: PVT68_14670.
dATP <=> dADP. dATP + Pyruvate <=> dADP + Phosphoenolpyruvate (R01138, EC 2.7.1.40). Catalysed by pyruvate kinase: pyk.
dADP <=> dAMP. ATP + dAMP <=> ADP + dADP (R01547, EC 2.7.4.3). Catalysed by adenylate kinase: adk.
dAMP <=> Deoxyadenosine. dAMP + H2O <=> Deoxyadenosine + Orthophosphate (R02088, EC 3.1.3.5). Catalysed by 5'-nucleotidase: PVT68_01760.
Deoxyadenosine <=> Deoxyinosine. Deoxyadenosine + H2O <=> Deoxyinosine + Ammonia (R02556, EC 3.5.4.4). Catalysed by adenosine deaminase: PVT68_10385.
Methanethiol <=> Dimethyl sulfide. S-Adenosyl-L-methionine + Methanethiol <=> S-Adenosyl-L-homocysteine + Dimethyl sulfide (R11546, EC 2.1.1.334). Catalysed by methanethiol S-methyltransferase: PVT68_13945.
L-Methionine <=> L-Methionine S-oxide. L-Methionine + Thioredoxin disulfide + H2O <=> L-Methionine S-oxide + Thioredoxin (R02025, EC 1.8.4.14). Catalysed by L-methionine (R)-S-oxide reductase: PVT68_03210.
Cob(I)yrinate a,c diamide <=> Adenosyl cobyrinate a,c diamide. Cob(I)yrinate a,c diamide + ATP <=> Adenosyl cobyrinate a,c diamide + Triphosphate (R05220, EC 2.5.1.17). Catalysed by cob(I)alamin adenosyltransferase: cobO.
Dimethylallyl diphosphate <=> tRNA containing 6-isopentenyladenosine. Dimethylallyl diphosphate + tRNA adenine <=> Diphosphate + tRNA containing 6-isopentenyladenosine (R01122, EC 2.5.1.75). Catalysed by tRNA dimethylallyltransferase: miaA (PVT68_09860).
3-Methyl-2-oxobutanoic acid <=> L-Valine. L-Valine + Pyruvate <=> 3-Methyl-2-oxobutanoic acid + L-Alanine (R01215, EC 2.6.1.66). Catalysed by alanine-synthesizing transaminase: PVT68_04010.
3-Methyl-2-oxobutanoic acid <=> L-Valine. L-Valine + H2O + NAD+ <=> 3-Methyl-2-oxobutanoic acid + Ammonia + NADH + H+ (R01434, EC 1.4.1.9). Catalysed by leucine dehydrogenase: PVT68_00195.
3-Methyl-2-oxobutanoic acid <=> [Dihydrolipoyllysine-residue (2-methylpropanoyl)transferase] S-(2-methylpropanoyl)dihydrolipoyllysine. 3-Methyl-2-oxobutanoic acid + Enzyme N6-(lipoyl)lysine <=> [Dihydrolipoyllysine-residue (2-methylpropanoyl)transferase] S-(2-methylpropanoyl)dihydrolipoyllysine + CO2 (R01701, EC 1.2.4.4). Catalysed by 2-oxoisovalerate dehydrogenase E1 component subunit alpha: pdhA; 2-oxoisovalerate dehydrogenase E1 component subunit beta: PVT68_11480.
2-Oxobutanoate <=> 2-(alpha-Hydroxypropyl)thiamine diphosphate. 2-Oxobutanoate + Thiamin diphosphate <=> 2-(alpha-Hydroxypropyl)thiamine diphosphate + CO2 (R10996, EC 1.2.4.4). Catalysed by 2-oxoisovalerate dehydrogenase E1 component subunit alpha: pdhA; 2-oxoisovalerate dehydrogenase E1 component subunit beta: PVT68_11480.
2-(alpha-Hydroxypropyl)thiamine diphosphate <=> Enzyme N6-(S-propyldihydrolipoyl)lysine. 2-(alpha-Hydroxypropyl)thiamine diphosphate + Enzyme N6-(lipoyl)lysine <=> Enzyme N6-(S-propyldihydrolipoyl)lysine + Thiamin diphosphate (R10997, EC 1.2.4.4). Catalysed by 2-oxoisovalerate dehydrogenase E1 component subunit alpha: pdhA; 2-oxoisovalerate dehydrogenase E1 component subunit beta: PVT68_11480.
(S)-3-Methyl-2-oxopentanoic acid <=> L-Isoleucine. L-Isoleucine + NAD+ + H2O <=> (S)-3-Methyl-2-oxopentanoic acid + Ammonia + NADH + H+ (R02196, EC 1.4.1.9). Catalysed by leucine dehydrogenase: PVT68_00195.
(S)-3-Methyl-2-oxopentanoic acid <=> [Dihydrolipoyllysine-residue (2-methylpropanoyl)transferase] S-(2-methylbutanoyl)dihydrolipoyllysine. (S)-3-Methyl-2-oxopentanoic acid + Enzyme N6-(lipoyl)lysine <=> [Dihydrolipoyllysine-residue (2-methylpropanoyl)transferase] S-(2-methylbutanoyl)dihydrolipoyllysine + CO2 (R04225, EC 1.2.4.4). Catalysed by 2-oxoisovalerate dehydrogenase E1 component subunit alpha: pdhA; 2-oxoisovalerate dehydrogenase E1 component subunit beta: PVT68_11480.
(S)-2-Methylbutanoyl-CoA <=> [Dihydrolipoyllysine-residue (2-methylpropanoyl)transferase] S-(2-methylbutanoyl)dihydrolipoyllysine. (S)-2-Methylbutanoyl-CoA + Enzyme N6-(dihydrolipoyl)lysine <=> CoA + [Dihydrolipoyllysine-residue (2-methylpropanoyl)transferase] S-(2-methylbutanoyl)dihydrolipoyllysine (R03174, EC 2.3.1.168). Catalysed by 2-oxoisovalerate dehydrogenase E2 component (dihydrolipoyl transacylase): PVT68_11485.
alpha-D-Glucose <=> D-Fructose (R00878, EC 5.3.1.5). Catalysed by xylose isomerase: xylA (PVT68_13545).
D-Fructose 1-phosphate <=> Glycerone phosphate. D-Fructose 1-phosphate <=> Glycerone phosphate + D-Glyceraldehyde (R02568, EC 4.1.2.13). Catalysed by fructose-bisphosphate aldolase, class II: fba.
alpha-D-Glucose <=> beta-D-Glucose (R01602, EC 5.1.3.3). Catalysed by aldose 1-epimerase: PVT68_14955.
beta-D-Glucose <=> beta-D-Glucose 6-phosphate. ATP + beta-D-Glucose <=> ADP + beta-D-Glucose 6-phosphate (R01600, EC 2.7.1.2). Catalysed by glucokinase: glk.
CTP <=> CMP. CTP + H2O <=> CMP + Diphosphate (R00515, EC 3.6.1.9, 3.6.1.-). Catalysed by nucleoside triphosphate diphosphatase: mazG; nucleoside triphosphate pyrophosphatase: PVT68_17085.
CMP <=> Cytosine. CMP + H2O <=> Cytosine + D-Ribose 5-phosphate (R00510, EC 3.2.2.10). Catalysed by pyrimidine/purine-5'-nucleotide nucleosidase: ppnN.
CMP <=> Cytidine. CMP + H2O <=> Cytidine + Orthophosphate (R00511, EC 3.1.3.5). Catalysed by 5'-nucleotidase: PVT68_01760.
Cytidine <=> Uridine. Cytidine + H2O <=> Uridine + Ammonia (R01878, EC 3.5.4.5). Catalysed by cytidine deaminase: PVT68_02560.
CMP <=> Cytidine. ATP + Cytidine <=> ADP + CMP (R00513, EC 2.7.1.48). Catalysed by uridine kinase: udk (PVT68_02540).
CMP <=> Cytidine. UTP + Cytidine <=> UDP + CMP (R00516). Catalysed by uridine kinase: udk.
CMP <=> Cytidine. GTP + Cytidine <=> GDP + CMP (R00517, EC 2.7.1.48). Catalysed by uridine kinase: udk.
CMP <=> Cytidine. dATP + Cytidine <=> dADP + CMP (R01548). Catalysed by uridine kinase: udk.
CMP <=> Cytidine. dGTP + Cytidine <=> dGDP + CMP (R02091). Catalysed by uridine kinase: udk.
CMP <=> Cytidine. dCTP + Cytidine <=> dCDP + CMP (R02371). Catalysed by uridine kinase: udk.
CMP <=> Cytidine. dUTP + Cytidine <=> dUDP + CMP (R02372). Catalysed by uridine kinase: udk.
CDP <=> CMP. ATP + CMP <=> ADP + CDP (R00512, EC 2.7.4.25). Catalysed by CMP/dCMP kinase: cmk (PVT68_00380).
dCTP <=> dUTP. dCTP + H2O <=> dUTP + Ammonia (R02325, EC 3.5.4.13). Catalysed by dCTP deaminase: dcd (PVT68_17295).
dUDP <=> dUMP. ATP + dUMP <=> ADP + dUDP (R02098, EC 2.7.4.9). Catalysed by dTMP kinase: tmk.
Glutaconyl-1-CoA <=> Crotonoyl-CoA. Glutaconyl-1-CoA <=> Crotonoyl-CoA + CO2 (R03028, EC 1.3.8.6, 7.2.4.5). Catalysed by carboxybiotin decarboxylase: PVT68_04145.
L-Serine <=> Dehydroalanine. L-Serine <=> Dehydroalanine + H2O (R00590, EC 4.3.1.17). Catalysed by L-serine dehydratase: PVT68_01130.
L-Serine <=> 5,10-Methylenetetrahydromethanopterin. L-Serine + 5,6,7,8-Tetrahydromethanopterin <=> 5,10-Methylenetetrahydromethanopterin + Glycine + H2O (R09099, EC 2.1.2.1). Catalysed by glycine hydroxymethyltransferase: PVT68_15150.
Chitin <=> N-Acetyl-D-glucosamine. Chitin + H2O <=> N-Acetyl-D-glucosamine + Chitin (R01206, EC 3.2.1.14). Catalysed by chitinase: PVT68_04580.
N-Acetyl-D-glucosamine <=> N-Acetyl-alpha-D-glucosamine 1-phosphate. N-Acetyl-D-glucosamine + ATP <=> N-Acetyl-alpha-D-glucosamine 1-phosphate + ADP (R08968, EC 2.7.1.162, 2.7.1.-). Catalysed by N-acetylmuramate 1-kinase: PVT68_13815.
Chitin <=> Chitobiose. Chitin + H2O <=> Chitobiose + Chitin (R02334, EC 3.2.1.14). Catalysed by chitinase: PVT68_04580.
Chitobiose <=> N-Acetyl-D-glucosamine. Chitobiose + H2O <=> 2 N-Acetyl-D-glucosamine (R00022, EC 3.2.1.52). Catalysed by beta-N-acetylhexosaminidase: nagZ (PVT68_02915), PVT68_16215; hexosaminidase: PVT68_04325, PVT68_15425, PVT68_17310.
Uroporphyrinogen I <=> Coproporphyrinogen I. Uroporphyrinogen I <=> Coproporphyrinogen I + 4 CO2 (R04972, EC 4.1.1.37). Catalysed by uroporphyrinogen decarboxylase: hemE.
Heme <=> Heme O. Heme + H2O + trans,trans-Farnesyl diphosphate <=> Heme O + Diphosphate (R07411, EC 2.5.1.141). Catalysed by heme o synthase: cyoE (PVT68_11045).
Heme O <=> Heme A. Heme O + H2O + 2 Acceptor <=> Heme A + 2 Reduced acceptor (R07412, EC 1.17.99.9). Catalysed by heme a synthase: PVT68_11050.
L-Proline <=> Hydroxyproline. L-Proline + 2-Oxoglutarate + Oxygen <=> Hydroxyproline + Succinate + CO2 (R01252, EC 1.14.11.2). Catalysed by prolyl 4-hydroxylase: PVT68_00870.
Hydroxyproline <=> L-1-Pyrroline-3-hydroxy-5-carboxylate. Hydroxyproline + NAD+ <=> L-1-Pyrroline-3-hydroxy-5-carboxylate + NADH + H+ (R03291, EC 1.5.1.2). Catalysed by pyrroline-5-carboxylate reductase: proC.
Hydroxyproline <=> L-1-Pyrroline-3-hydroxy-5-carboxylate. Hydroxyproline + NADP+ <=> L-1-Pyrroline-3-hydroxy-5-carboxylate + NADPH + H+ (R03293, EC 1.5.1.2). Catalysed by pyrroline-5-carboxylate reductase: proC.
alpha-D-Ribose 1-phosphate <=> D-Ribose 5-phosphate (R01057, EC 5.4.2.2). Catalysed by phosphomannomutase / phosphoglucomutase: PVT68_11940.
UMP <=> UTP. UTP + H2O <=> UMP + Diphosphate (R00662, EC 3.6.1.9, 3.6.1.-). Catalysed by nucleoside triphosphate diphosphatase: mazG; nucleoside triphosphate pyrophosphatase: PVT68_17085.
UMP <=> Uridine. UMP + H2O <=> Uridine + Orthophosphate (R00963, EC 3.1.3.5). Catalysed by 5'-nucleotidase: PVT68_01760.
UMP <=> Uracil. UMP + Diphosphate <=> Uracil + 5-Phospho-alpha-D-ribose 1-diphosphate (R00966, EC 2.4.2.9). Catalysed by uracil phosphoribosyltransferase: upp (PVT68_02545).
UMP <=> Uridine. UTP + Uridine <=> UDP + UMP (R00967). Catalysed by uridine kinase: udk.
UMP <=> Uridine. GTP + Uridine <=> GDP + UMP (R00968, EC 2.7.1.48). Catalysed by uridine kinase: udk.
UMP <=> Uridine. ITP + Uridine <=> IDP + UMP (R00970). Catalysed by uridine kinase: udk.
UMP <=> Uridine. dGTP + Uridine <=> dGDP + UMP (R01880). Catalysed by uridine kinase: udk.
UMP <=> Uridine. dTTP + Uridine <=> dTDP + UMP (R02097). Catalysed by uridine kinase: udk.
UMP <=> Uridine. dCTP + Uridine <=> dCDP + UMP (R02327). Catalysed by uridine kinase: udk.
UMP <=> Uridine. dUTP + Uridine <=> dUDP + UMP (R02332). Catalysed by uridine kinase: udk.
UMP <=> Uracil. UMP + H2O <=> Uracil + D-Ribose 5-phosphate (R12955, EC 3.2.2.10). Catalysed by pyrimidine/purine-5'-nucleotide nucleosidase: ppnN.
Thiamin diphosphate <=> Thiamin monophosphate. Thiamin diphosphate + H2O <=> Thiamin monophosphate + Orthophosphate (R00615, EC 3.6.1.-). Catalysed by ribosome biogenesis GTPase / thiamine phosphate phosphatase: rsgA.
Thiamin diphosphate <=> Thiamin triphosphate. Thiamin diphosphate + ADP <=> Thiamin triphosphate + AMP (R11319, EC 2.7.4.3). Catalysed by adenylate kinase: adk.
Inositol 1-phosphate <=> myo-Inositol. Inositol 1-phosphate + H2O <=> myo-Inositol + Orthophosphate (R01185, EC 3.1.3.25). Catalysed by myo-inositol-1(or 4)-monophosphatase: PVT68_06405.
Triacylated phosphatidyl-myo-inositol monomannoside <=> Triacylated phosphatidyl-myo-inositol dimannoside. GDP-D-mannose + Triacylated phosphatidyl-myo-inositol monomannoside <=> GDP + Triacylated phosphatidyl-myo-inositol dimannoside (R12041, EC 2.4.1.346). Catalysed by phosphatidyl-myo-inositol dimannoside synthase: PVT68_14575.
Phosphatidyl-myo-inositol monomannoside <=> Phosphatidyl-myo-inositol dimannoside. GDP-D-mannose + Phosphatidyl-myo-inositol monomannoside <=> GDP + Phosphatidyl-myo-inositol dimannoside (R12040, EC 2.4.1.346). Catalysed by phosphatidyl-myo-inositol dimannoside synthase: PVT68_14575.
Menaquinone <=> Menaquinol. Menaquinone + H+ + NADH <=> Menaquinol + NAD+ (R02964, EC 1.6.5.2). Catalysed by NAD(P)H dehydrogenase (quinone): wrbA (PVT68_05865).
2-Polyprenyl-6-methoxyphenol <=> 2-Polyprenyl-6-methoxy-1,4-benzoquinone. 2-Polyprenyl-6-methoxyphenol + Oxygen <=> 2-Polyprenyl-6-methoxy-1,4-benzoquinone + H2O (R08773, EC 1.14.13.-). Catalysed by 2-octaprenyl-6-methoxyphenol hydroxylase: ubiH.
2-Polyprenyl-6-methoxy-1,4-benzoquinone <=> 2-Polyprenyl-3-methyl-6-methoxy-1,4-benzoquinone. 2-Polyprenyl-6-methoxy-1,4-benzoquinone + S-Adenosyl-L-methionine <=> 2-Polyprenyl-3-methyl-6-methoxy-1,4-benzoquinone + S-Adenosyl-L-homocysteine (R08774). Catalysed by demethylmenaquinone methyltransferase / 2-methoxy-6-polyprenyl-1,4-benzoquinol methylase: ubiE.
2-Polyprenyl-3-methyl-6-methoxy-1,4-benzoquinone <=> 2-Polyprenyl-3-methyl-5-hydroxy-6-methoxy-1,4-benzoquinone. 2-Polyprenyl-3-methyl-6-methoxy-1,4-benzoquinone + Reduced acceptor + Oxygen <=> 2-Polyprenyl-3-methyl-5-hydroxy-6-methoxy-1,4-benzoquinone + Acceptor + H2O (R08775, EC 1.14.13.-). Catalysed by 3-demethoxyubiquinol 3-hydroxylase: coq7.
Links Ubiquinol and Ubiquinone. 2 Ubiquinol + Oxygen + 4 H+ <=> 2 Ubiquinone + 2 H2O + 4 H+ (R11325, EC 7.1.1.7). Catalysed by cytochrome bd ubiquinol oxidase subunit I: PVT68_05110, PVT68_15480; cytochrome bd ubiquinol oxidase subunit II: cydB (PVT68_05115), PVT68_15475.
meso-2,6-Diaminoheptanedioate <=> UDP-N-acetylmuramoyl-L-alanyl-gamma-D-glutamyl-meso-2,6-diaminopimelate. ATP + UDP-N-acetylmuramoyl-L-alanyl-D-glutamate + meso-2,6-Diaminoheptanedioate <=> ADP + Orthophosphate + UDP-N-acetylmuramoyl-L-alanyl-gamma-D-glutamyl-meso-2,6-diaminopimelate (R02788, EC 6.3.2.13). Catalysed by UDP-N-acetylmuramoyl-L-alanyl-D-glutamate--2,6-diaminopimelate ligase: PVT68_06505.
UDP-N-acetylmuramoyl-L-alanyl-gamma-D-glutamyl-meso-2,6-diaminopimelate <=> UDP-N-acetylmuramoyl-L-alanyl-D-glutamyl-6-carboxy-L-lysyl-D-alanyl-D-alanine. ATP + UDP-N-acetylmuramoyl-L-alanyl-gamma-D-glutamyl-meso-2,6-diaminopimelate + D-Alanyl-D-alanine <=> ADP + Orthophosphate + UDP-N-acetylmuramoyl-L-alanyl-D-glutamyl-6-carboxy-L-lysyl-D-alanyl-D-alanine (R04617, EC 6.3.2.10). Catalysed by UDP-N-acetylmuramoyl-tripeptide--D-alanyl-D-alanine ligase: PVT68_06500.
UDP-N-acetylmuramoyl-L-alanyl-D-glutamyl-6-carboxy-L-lysyl-D-alanyl-D-alanine <=> Undecaprenyl-diphospho-N-acetylmuramoyl-L-alanyl-D-glutamyl-meso-2,6-diaminopimeloyl-D-alanyl-D-alanine. UDP-N-acetylmuramoyl-L-alanyl-D-glutamyl-6-carboxy-L-lysyl-D-alanyl-D-alanine + di-trans,poly-cis-Undecaprenyl phosphate <=> UMP + Undecaprenyl-diphospho-N-acetylmuramoyl-L-alanyl-D-glutamyl-meso-2,6-diaminopimeloyl-D-alanyl-D-alanine (R05630, EC 2.7.8.13). Catalysed by phospho-N-acetylmuramoyl-pentapeptide-transferase: mraY (PVT68_06495).
Undecaprenyl-diphospho-N-acetylmuramoyl-L-alanyl-D-glutamyl-meso-2,6-diaminopimeloyl-D-alanyl-D-alanine <=> Undecaprenyl-diphospho-N-acetylmuramoyl-(N-acetylglucosamine)-L-alanyl-D-glutamyl-meso-2,6-diaminopimeloyl-D-alanyl-D-alanine. Undecaprenyl-diphospho-N-acetylmuramoyl-L-alanyl-D-glutamyl-meso-2,6-diaminopimeloyl-D-alanyl-D-alanine + UDP-N-acetyl-alpha-D-glucosamine <=> Undecaprenyl-diphospho-N-acetylmuramoyl-(N-acetylglucosamine)-L-alanyl-D-glutamyl-meso-2,6-diaminopimeloyl-D-alanyl-D-alanine + UDP (R05032, EC 2.4.1.227). Catalysed by UDP-N-acetylglucosamine--N-acetylmuramyl-(pentapeptide) pyrophosphoryl-undecaprenol N-acetylglucosamine transferase: murG (PVT68_06480).
UDP-glucose <=> D-Glucose 1-phosphate. UDP-glucose + H2O <=> UMP + D-Glucose 1-phosphate (R00287, EC 3.6.1.9). Catalysed by nucleoside triphosphate diphosphatase: mazG.
Sucrose <=> D-Glucose + D-Fructose. Sucrose + H2O <=> D-Fructose + D-Glucose (R00801, EC 3.2.1.20). Catalysed by alpha-glucosidase: PVT68_08745.
Sucrose <=> D-Glucose 1-phosphate. Sucrose + Orthophosphate <=> D-Fructose + D-Glucose 1-phosphate (R00803, EC 2.4.1.7). Catalysed by sucrose phosphorylase: PVT68_05895.
Cellulose <=> Cellobiose. Cellulose + H2O <=> Cellulose + Cellobiose (R02886, EC 3.2.1.91). Catalysed by cellulose 1,4-beta-cellobiosidase: PVT68_17200.
Cellobiose <=> D-Glucose. Cellobiose + H2O <=> 2 D-Glucose (R00306, EC 3.2.1.21). Catalysed by beta-glucosidase: PVT68_04865, PVT68_08905, PVT68_09105.
Cellulose <=> Cellodextrin. Cellulose + H2O <=> Cellulose + Cellodextrin (R11307, EC 3.2.1.4). Catalysed by endoglucanase: PVT68_01830, PVT68_08725, PVT68_08815, PVT68_17195, PVT68_17580.
Cellodextrin <=> Cellobiose. Cellodextrin + (n-2) H2O <=> (n-2) D-Glucose + Cellobiose (R02887, EC 3.2.1.21). Catalysed by beta-glucosidase: PVT68_04865, PVT68_08905, PVT68_09105.
Cellodextrin <=> Cellobiose (R11308, EC 3.2.1.4, 3.2.1.91). Catalysed by endoglucanase: PVT68_01830, PVT68_08725, PVT68_08815, PVT68_17195, PVT68_17580; cellulose 1,4-beta-cellobiosidase: PVT68_17200.
beta-D-Glucoside <=> D-Glucose. beta-D-Glucoside + H2O <=> D-Glucose + ROH (R03527, EC 3.2.1.21). Catalysed by beta-glucosidase: PVT68_04865, PVT68_08905, PVT68_09105.
D-Glucuronolactone <=> D-Glucarate. D-Glucuronolactone + NAD+ + 2 H2O <=> D-Glucarate + NADH + H+ (R02957, EC 1.2.1.3). Catalysed by aldehyde dehydrogenase (NAD+): PVT68_05735, PVT68_11140.
L-Arabinonate <=> 2-Dehydro-3-deoxy-L-arabinonate. L-Arabinonate <=> 2-Dehydro-3-deoxy-L-arabinonate + H2O (R02522, EC 4.2.1.25). Catalysed by L-arabonate dehydrase: PVT68_14940.
O-Succinyl-L-homoserine <=> L-Homocysteine. O-Succinyl-L-homoserine + Hydrogen sulfide <=> L-Homocysteine + Succinate (R01288, EC 2.5.1.-). Catalysed by O-succinylhomoserine sulfhydrylase: PVT68_05925.
Indole-3-acetaldehyde <=> Indole-3-acetate. Indole-3-acetaldehyde + NAD+ + H2O <=> Indole-3-acetate + NADH + H+ (R02678, EC 1.2.1.3). Catalysed by aldehyde dehydrogenase (NAD+): PVT68_05735, PVT68_11140.
4-Hydroxybenzoyl-CoA <=> 4-Hydroxybenzoate. 4-Hydroxybenzoyl-CoA + H2O <=> 4-Hydroxybenzoate + CoA (R01301, EC 3.1.2.23). Catalysed by 4-hydroxybenzoyl-CoA thioesterase: ybgC (PVT68_07155).
3-Hydroxyanthranilate <=> Cinnavalininate. 2 3-Hydroxyanthranilate + 4 Oxygen <=> Cinnavalininate + 2 Superoxide + 2 Hydrogen peroxide + 2 H+ (R02670, EC 1.11.1.21, 1.11.1.6). Catalysed by catalase: PVT68_17210; catalase-peroxidase: katG.
Nicotinate D-ribonucleotide <=> Deamino-NAD+. Deamino-NAD+ + H2O <=> AMP + Nicotinate D-ribonucleotide (R03004, EC 3.6.1.22, 3.6.1.9). Catalysed by NAD+ diphosphatase: nudC (PVT68_03450); nucleoside triphosphate diphosphatase: mazG.
Nicotinate D-ribonucleotide <=> Nicotinate D-ribonucleoside. Nicotinate D-ribonucleotide + H2O <=> Nicotinate D-ribonucleoside + Orthophosphate (R03346, EC 3.1.3.5). Catalysed by 5'-nucleotidase: PVT68_01760.
NAD+ <=> NADP+. ATP + NAD+ <=> ADP + NADP+ (R00104, EC 2.7.1.23). Catalysed by NAD+ kinase: PVT68_03105.
NAD+ <=> NADP+. NADPH + NAD+ <=> NADP+ + NADH (R00112, EC 1.6.1.1). Catalysed by NAD(P) transhydrogenase: sthA (PVT68_02840).
NAD+ <=> NADP+. NADPH + NAD+ + H+ <=> NADP+ + NADH + H+ (R13176, EC 7.1.1.1). Catalysed by proton-translocating NAD(P)+ transhydrogenase subunit alpha: PVT68_15990; proton-translocating NAD(P)+ transhydrogenase subunit beta: pntB (PVT68_15995).
dGDP <=> dGTP. dGTP + Pyruvate <=> dGDP + Phosphoenolpyruvate (R01858, EC 2.7.1.40). Catalysed by pyruvate kinase: pyk.
dGDP <=> dGMP. ATP + dGMP <=> ADP + dGDP (R02090, EC 2.7.4.8). Catalysed by guanylate kinase: gmk.
dCDP <=> dCMP. ATP + dCMP <=> ADP + dCDP (R01665, EC 2.7.4.25). Catalysed by CMP/dCMP kinase: cmk.
4-Methyl-2-oxopentanoate <=> L-Leucine. L-Leucine + H2O + NAD+ <=> 4-Methyl-2-oxopentanoate + Ammonia + NADH + H+ (R01088, EC 1.4.1.9). Catalysed by leucine dehydrogenase: PVT68_00195.
Links Enzyme N6-(lipoyl)lysine + 4-Methyl-2-oxopentanoate and [Dihydrolipoyllysine-residue (2-methylpropanoyl)transferase] S-(3-methylbutanoyl)dihydrolipoyllysine. 4-Methyl-2-oxopentanoate + Enzyme N6-(lipoyl)lysine <=> [Dihydrolipoyllysine-residue (2-methylpropanoyl)transferase] S-(3-methylbutanoyl)dihydrolipoyllysine + CO2 (R01702, EC 1.2.4.4). Catalysed by 2-oxoisovalerate dehydrogenase E1 component subunit alpha: pdhA; 2-oxoisovalerate dehydrogenase E1 component subunit beta: PVT68_11480.
(Alginate)n <=> Oligouronide with 4-deoxy-alpha-L-erythro-hex-4-enopyranuronosyl group (R03706, EC 4.2.2.3). Catalysed by poly(beta-D-mannuronate) lyase: PVT68_15515.
1,4-beta-D-Mannan <=> D-Mannose. 1,4-beta-D-Mannan + (n-1) H2O <=> n D-Mannose (R01332, EC 3.2.1.78). Catalysed by mannan endo-1,4-beta-mannosidase: PVT68_08895.
2-(alpha-D-Mannosyl)-3-phosphoglycerate <=> 2-O-(alpha-D-Mannosyl)-D-glycerate. 2-(alpha-D-Mannosyl)-3-phosphoglycerate + H2O <=> 2-O-(alpha-D-Mannosyl)-D-glycerate + Orthophosphate (R05790, EC 3.1.3.70). Catalysed by mannosyl-3-phosphoglycerate phosphatase: PVT68_05885.
L-Alanine <=> Pyruvate. L-Alanine + NAD+ + H2O <=> Pyruvate + Ammonia + NADH + H+ (R00396, EC 1.4.1.1). Catalysed by alanine dehydrogenase: ald (PVT68_17645).
L-Alanine <=> D-Alanine (R00401, EC 5.1.1.1). Catalysed by alanine racemase: alr (PVT68_08365).
4-Guanidinobutanal <=> 4-Guanidinobutanoate. 4-Guanidinobutanal + NAD+ + H2O <=> 4-Guanidinobutanoate + NADH + H+ (R03177, EC 1.2.1.54). Catalysed by 4-guanidinobutyraldehyde dehydrogenase / NAD-dependent aldehyde dehydrogenase: PVT68_13885.
L-Arginine <=> 5-Guanidino-2-oxopentanoate. L-Arginine + Pyruvate <=> 5-Guanidino-2-oxopentanoate + L-Alanine (R08197, EC 2.6.1.84). Catalysed by arginine:pyruvate transaminase: PVT68_07230.
Indole <=> L-Tryptophan. L-Serine + Indole <=> L-Tryptophan + H2O (R00674, EC 4.2.1.20). Catalysed by tryptophan synthase alpha chain: trpA; tryptophan synthase beta chain: trpB.
Pyridoxal phosphate <=> Pyridoxamine phosphate. Pyridoxamine phosphate + H2O + Oxygen <=> Pyridoxal phosphate + Ammonia + Hydrogen peroxide (R00277, EC 1.4.3.5). Catalysed by pyridoxamine 5'-phosphate oxidase: pdxH.
2-Dehydro-3-deoxy-D-gluconate <=> (4S)-4,6-Dihydroxy-2,5-dioxohexanoate. 2-Dehydro-3-deoxy-D-gluconate + NAD+ <=> (4S)-4,6-Dihydroxy-2,5-dioxohexanoate + NADH + H+ (R01542, EC 1.1.1.127). Catalysed by 2-dehydro-3-deoxy-D-gluconate 5-dehydrogenase: PVT68_13435.
O-Phospho-L-serine <=> L-Cysteine. O-Phospho-L-serine + Hydrogen sulfide <=> L-Cysteine + Orthophosphate (R07274, EC 2.5.1.47). Catalysed by cysteine synthase: cysK.
Thymine <=> Thymidine. Thymidine + Orthophosphate <=> Thymine + 2-Deoxy-D-ribose 1-phosphate (R01570, EC 2.4.2.4). Catalysed by thymidine phosphorylase: PVT68_05295.
dTTP <=> dTMP. dTTP + H2O <=> dTMP + Diphosphate (R11323, EC 3.6.1.9, 3.6.1.-). Catalysed by nucleoside triphosphate diphosphatase: mazG; nucleoside triphosphate pyrophosphatase: PVT68_17085.
dTMP <=> Thymine. dTMP + H2O <=> Thymine + 2-Deoxy-D-ribose 1-phosphate (R12956, EC 3.2.2.10). Catalysed by pyrimidine/purine-5'-nucleotide nucleosidase: ppnN.
Thymidine <=> dTMP. dTMP + H2O <=> Thymidine + Orthophosphate (R01569, EC 3.1.3.5). Catalysed by 5'-nucleotidase: PVT68_01760.
7,8-Diaminononanoate <=> 8-Amino-7-(carboxyamino)nonanoate. 7,8-Diaminononanoate + CO2 <=> 8-Amino-7-(carboxyamino)nonanoate (R12933, EC 6.3.3.3). Catalysed by dethiobiotin synthetase: bioD.
3-Hydroxypimeloyl-CoA <=> 3-Oxopimeloyl-CoA. 3-Hydroxypimeloyl-CoA + NAD+ <=> 3-Oxopimeloyl-CoA + NADH + H+ (R05305, EC 1.1.1.35). Catalysed by 3-hydroxyacyl-CoA dehydrogenase / enoyl-CoA hydratase / 3-hydroxybutyryl-CoA epimerase: PVT68_03870; 3-hydroxyacyl-CoA dehydrogenase / enoyl-CoA hydratase / 3-hydroxybutyryl-CoA epimerase / enoyl-CoA isomerase: fadB.
3-Oxopimeloyl-CoA <=> Glutaryl-CoA. 3-Oxopimeloyl-CoA + CoA <=> Glutaryl-CoA + Acetyl-CoA (R05586, EC 2.3.1.16). Catalysed by acetyl-CoA acyltransferase: fadA.
Biotin <=> Biotinyl-5'-AMP. ATP + Biotin <=> Diphosphate + Biotinyl-5'-AMP (R01074, EC 6.3.4.15). Catalysed by BirA family transcriptional regulator, biotin operon repressor / biotin---[acetyl-CoA-carboxylase] ligase: birA (PVT68_08360).
Biotinyl-5'-AMP <=> Holo-[carboxylase]. Biotinyl-5'-AMP + Apo-[carboxylase] <=> AMP + Holo-[carboxylase] (R05145, EC 6.3.4.15). Catalysed by BirA family transcriptional regulator, biotin operon repressor / biotin---[acetyl-CoA-carboxylase] ligase: birA.
(S)-Ureidoglycolate <=> Urea. (S)-Ureidoglycolate <=> Glyoxylate + Urea (R00776, EC 4.3.2.3). Catalysed by ureidoglycolate lyase: PVT68_10315.
Urea <=> Urea-1-carboxylate. ATP + Urea + HCO3- <=> ADP + Orthophosphate + Urea-1-carboxylate (R00774, EC 6.3.4.6). Catalysed by urea/guanidine carboxylase: uca (PVT68_05625).
Urea-1-carboxylate <=> CO2. Urea-1-carboxylate + H2O <=> 2 CO2 + 2 Ammonia (R00005, EC 3.5.1.54). Catalysed by allophanate hydrolase: atzF (PVT68_05620).
Urea <=> HCO3-. Urea + 2 H2O <=> HCO3- + 2 Ammonia (R13420, EC 3.5.1.5). Catalysed by urease subunit alpha: ureC (PVT68_14840); urease subunit beta: PVT68_14835; urease subunit gamma: PVT68_14830.
HCO3- <=> CO2. HCO3- + H+ <=> CO2 + H2O (R10092, EC 4.2.1.1). Catalysed by carbonic anhydrase: PVT68_03270, can (PVT68_04665).
Starch <=> Dextrin. Starch <=> Dextrin + Maltose (R02112, EC 3.2.1.1). Catalysed by alpha-amylase: PVT68_05880, PVT68_09055.
Maltodextrin <=> Maltose. Maltodextrin + H2O <=> Maltose (R11262, EC 3.2.1.1). Catalysed by alpha-amylase: PVT68_05880, PVT68_09055.
Maltose <=> D-Glucose. Maltose + H2O <=> 2 D-Glucose (R00028, EC 3.2.1.20). Catalysed by alpha-glucosidase: PVT68_08745.
S-Adenosyl-L-homocysteine <=> S-Inosyl-L-homocysteine. S-Adenosyl-L-homocysteine + H2O <=> S-Inosyl-L-homocysteine + Ammonia (R00193, EC 3.5.4.28). Catalysed by 5-methylthioadenosine/S-adenosylhomocysteine deaminase: PVT68_00355.
7,8-Dihydrobiopterin <=> Biopterin. 7,8-Dihydrobiopterin + NADP+ <=> Biopterin + NADPH + H+ (R12644, EC 1.5.1.33). Catalysed by pteridine reductase: PVT68_13740.
Tetrahydrobiopterin <=> Biopterin. Tetrahydrobiopterin + 2 NADP+ <=> Biopterin + 2 NADPH + 2 H+ (R01812, EC 1.5.1.33). Catalysed by pteridine reductase: PVT68_13740.
Tetrahydrobiopterin <=> 4a-Hydroxytetrahydrobiopterin. L-Phenylalanine + Tetrahydrobiopterin + Oxygen <=> L-Tyrosine + 4a-Hydroxytetrahydrobiopterin (R07211, EC 1.14.16.1). Catalysed by phenylalanine-4-hydroxylase: phhA.
4a-Hydroxytetrahydrobiopterin <=> Dihydrobiopterin. 4a-Hydroxytetrahydrobiopterin <=> Dihydrobiopterin + H2O (R04734, EC 4.2.1.96). Catalysed by 4a-hydroxytetrahydrobiopterin dehydratase: PVT68_05145.
Tetrahydrobiopterin <=> 7,8-Dihydrobiopterin. Tetrahydrobiopterin + NADP+ <=> 7,8-Dihydrobiopterin + NADPH + H+ (R11765, EC 1.5.1.3, 1.5.1.33). Catalysed by dihydrofolate reductase: PVT68_14420; pteridine reductase: PVT68_13740.
O-Acetyl-L-serine <=> S-Sulfo-L-cysteine. O-Acetyl-L-serine + Thiosulfate <=> S-Sulfo-L-cysteine + Acetate (R03132, EC 2.5.1.144). Catalysed by S-sulfo-L-cysteine synthase (O-acetyl-L-serine-dependent): cysM (PVT68_00090).
Naringenin <=> Naringenin 7-O-beta-D-glucoside. Naringenin 7-O-beta-D-glucoside + H2O <=> Naringenin + beta-D-Glucose (R13081, EC 3.2.1.21). Catalysed by beta-glucosidase: PVT68_04865, PVT68_08905, PVT68_09105.
(S)-4-Hydroxymandelonitrile <=> Dhurrin. Dhurrin + H2O <=> (S)-4-Hydroxymandelonitrile + beta-D-Glucose (R10035, EC 3.2.1.21). Catalysed by beta-glucosidase: PVT68_04865, PVT68_08905, PVT68_09105.
Galactosylceramide <=> Sulfatide. Sulfatide + H2O <=> Galactosylceramide + Sulfate (R04856, EC 3.1.6.1). Catalysed by arylsulfatase: PVT68_04960, PVT68_05005, PVT68_05010, PVT68_05015, PVT68_05035.
Reduced FMN <=> Prenylated FMNH2. Dimethylallyl phosphate + Reduced FMN <=> Prenylated FMNH2 + Orthophosphate (R11225, EC 2.5.1.129). Catalysed by flavin prenyltransferase: PVT68_06735.
S-(Hydroxymethyl)glutathione <=> S-Formylglutathione. S-(Hydroxymethyl)glutathione + NAD+ <=> S-Formylglutathione + NADH + H+ (R06983, EC 1.1.1.284). Catalysed by S-(hydroxymethyl)glutathione dehydrogenase / alcohol dehydrogenase: PVT68_15385.
S-Formylglutathione <=> Formate. S-Formylglutathione + H2O <=> Formate + Glutathione (R00527, EC 3.1.2.12). Catalysed by S-formylglutathione hydrolase: fghA (PVT68_15390).
Molybdoenzyme molybdenum cofactor <=> Guanylyl molybdenum cofactor. Molybdoenzyme molybdenum cofactor + GTP <=> Guanylyl molybdenum cofactor + Diphosphate (R11581, EC 2.7.7.77). Catalysed by molybdenum cofactor guanylyltransferase: PVT68_15980.
Molybdoenzyme molybdenum cofactor <=> Cytidylyl molybdenum cofactor. Molybdoenzyme molybdenum cofactor + CTP <=> Cytidylyl molybdenum cofactor + Diphosphate (R11582, EC 2.7.7.76). Catalysed by molybdenum cofactor cytidylyltransferase: PVT68_01020, PVT68_04210.
5-Oxoproline <=> L-Glutamate. ATP + 5-Oxoproline + 2 H2O <=> ADP + Orthophosphate + L-Glutamate (R00251, EC 3.5.2.9). Catalysed by 5-oxoprolinase (ATP-hydrolysing) subunit A: pxpA (PVT68_08090); 5-oxoprolinase (ATP-hydrolysing) subunit C: PVT68_08100.
Propanoate <=> Propanoyl-CoA. ATP + Propanoate + CoA <=> AMP + Diphosphate + Propanoyl-CoA (R00925, EC 6.2.1.1). Catalysed by acetyl-CoA synthetase: acs.
Propanoate <=> Propanoyl phosphate. ATP + Propanoate <=> ADP + Propanoyl phosphate (R01353, EC 2.7.2.1). Catalysed by acetate kinase: PVT68_01825.
D-Tagatose 6-phosphate <=> D-Tagatose 1,6-bisphosphate. D-Tagatose 6-phosphate + ATP <=> D-Tagatose 1,6-bisphosphate + ADP (R03236, EC 2.7.1.11). Catalysed by 6-phosphofructokinase 2: PVT68_02120; ATP-dependent phosphofructokinase / diphosphate-dependent phosphofructokinase: PVT68_06745.
D-Tagatose 6-phosphate <=> D-Tagatose 1,6-bisphosphate. CTP + D-Tagatose 6-phosphate <=> CDP + D-Tagatose 1,6-bisphosphate (R03237, EC 2.7.1.11). Catalysed by 6-phosphofructokinase 2: PVT68_02120.
D-Tagatose 6-phosphate <=> D-Tagatose 1,6-bisphosphate. UTP + D-Tagatose 6-phosphate <=> UDP + D-Tagatose 1,6-bisphosphate (R03238, EC 2.7.1.11). Catalysed by 6-phosphofructokinase 2: PVT68_02120.
D-Tagatose 6-phosphate <=> D-Tagatose 1,6-bisphosphate. ITP + D-Tagatose 6-phosphate <=> IDP + D-Tagatose 1,6-bisphosphate (R03239, EC 2.7.1.11). Catalysed by 6-phosphofructokinase 2: PVT68_02120.
myo-Inositol 4-phosphate <=> myo-Inositol. myo-Inositol 4-phosphate + H2O <=> myo-Inositol + Orthophosphate (R01186, EC 3.1.3.25). Catalysed by myo-inositol-1(or 4)-monophosphatase: PVT68_06405.
4-Aminobutyraldehyde <=> 4-Aminobutanoate. 4-Aminobutyraldehyde + NADP+ + H2O <=> 4-Aminobutanoate + NADPH + H+ (R01986, EC 1.2.1.3). Catalysed by aldehyde dehydrogenase (NAD+): PVT68_05735, PVT68_11140.
4-Aminobutyraldehyde <=> 4-Aminobutanoate. 4-Aminobutyraldehyde + NAD+ + H2O <=> 4-Aminobutanoate + NADH + H+ (R02549, EC 1.2.1.3, 1.2.1.-). Catalysed by aldehyde dehydrogenase (NAD+): PVT68_05735, PVT68_11140; 4-guanidinobutyraldehyde dehydrogenase / NAD-dependent aldehyde dehydrogenase: PVT68_13885.
Putrescine <=> 4-Aminobutyraldehyde. Putrescine + Pyruvate <=> 4-Aminobutyraldehyde + L-Alanine (R08714, EC 2.6.1.113). Catalysed by putrescine---pyruvate transaminase: PVT68_00240.
Agmatine <=> N1-[(S)-3-amino-3-carboxypropyl]agmatine. N1-[(S)-3-amino-3-carboxypropyl]agmatine + NADP+ + H2O <=> Agmatine + L-Aspartate 4-semialdehyde + NADPH + H+ (R13291, EC 1.5.1.55). Catalysed by carboxyaminopropylagmatine dehydrogenase: PVT68_12990.
N1-[(S)-3-amino-3-carboxypropyl]agmatine <=> N1-(3-Aminopropyl)agmatine. N1-[(S)-3-amino-3-carboxypropyl]agmatine <=> N1-(3-Aminopropyl)agmatine + CO2 (R13284, EC 4.1.1.127). Catalysed by carboxyaminopropylagmatine decarboxylase: nspC (PVT68_12985).
N1-(3-Aminopropyl)agmatine <=> Spermidine. N1-(3-Aminopropyl)agmatine + H2O <=> Spermidine + Urea (R10347, EC 3.5.3.24). Catalysed by N1-aminopropylagmatine ureohydrolase: speB (PVT68_12980).
3,4-Dihydroxymandelaldehyde <=> 3,4-Dihydroxyphenylethyleneglycol. 3,4-Dihydroxyphenylethyleneglycol + NAD+ <=> 3,4-Dihydroxymandelaldehyde + NADH + H+ (R04880, EC 1.1.1.1). Catalysed by S-(hydroxymethyl)glutathione dehydrogenase / alcohol dehydrogenase: PVT68_15385; alcohol dehydrogenase, propanol-preferring: adhP.
